Cardiolipin Biosynthesis CL(i-15:0/i-15:0/i-15:0/i-22:0) (PW451670)

Organism: Homo sapiens
Category: Metabolic

Description
Cardiolipin (CL) is an important component of the inner mitochondrial membrane where it constitutes about 20% of the total lipid composition. It is essential for the optimal function of numerous enzymes that are involved in mitochondrial energy metabolism (Wikipedia). Cardiolipin biosynthesis occurs mainly in the mitochondria, but there also exists an alternative synthesis route for CDP-diacylglycerol that takes place in the endoplasmic reticulum. This second route may supplement this pathway. All membrane-localized enzymes are coloured dark green in the image. First, dihydroxyacetone phosphate (or glycerone phosphate) from glycolysis is used by the cytosolic enzyme glycerol-3-phosphate dehydrogenase [NAD(+)] to synthesize sn-glycerol 3-phosphate. Second, the mitochondrial outer membrane enzyme glycerol-3-phosphate acyltransferase esterifies an acyl-group to the sn-1 position of sn-glycerol 3-phosphate to form 1-acyl-sn-glycerol 3-phosphate (lysophosphatidic acid or LPA). Third, the enzyme 1-acyl-sn-glycerol-3-phosphate acyltransferase converts LPA into phosphatidic acid (PA or 1,2-diacyl-sn-glycerol 3-phosphate) by esterifying an acyl-group to the sn-2 position of the glycerol backbone. PA is then transferred to the inner mitochondrial membrane to continue cardiolipin synthesis. Fourth, magnesium-dependent phosphatidate cytidylyltransferase catalyzes the conversion of PA into CDP-diacylglycerol. Fifth, CDP-diacylglycerol--glycerol-3-phosphate 3-phosphatidyltransferase synthesizes phosphatidylglycerophosphate (PGP). Sixth, phosphatidylglycerophosphatase and protein-tyrosine phosphatase dephosphorylates PGP to form phosphatidylglycerol (PG). Last, cardiolipin synthase catalyzes the synthesis of cardiolipin by transferring a phosphatidyl group from a second CDP-diacylglycerol to PG. It requires a divalent metal cation cofactor.

Reactions among these elements
1. Dihydroxyacetone phosphate + NADH => Glycerol 3-phosphate + NAD; catalysed by Glycerol-3-phosphate dehydrogenase [NAD(+)], cytoplasmic (GPD1)
2. Isopentadecanoyl-CoA + Glycerol 3-phosphate => Coenzyme A + LysoPA(i-15:0/0:0); catalysed by Glycerol-3-phosphate acyltransferase

Proteins
Glycerol-3-phosphate dehydrogenase [NAD(+)], cytoplasmic (GPD1, P21695); 1-Acyl-sn-glycerol-3-phosphate acyltransferase epsilon (AGPAT5, Q9NUQ2); Phosphatidate cytidylyltransferase 2 (CDS2, O95674); CDP-diacylglycerol--glycerol-3-phosphate 3-phosphatidyltransferase, mitochondrial (PGS1, Q32NB8); Phosphatidylglycerophosphatase and protein-tyrosine phosphatase 1 (PTPMT1, Q8WUK0); Cardiolipin synthase (CRLS1, Q9UJA2); Glycerol-3-phosphate acyltransferase

Genes in the diagram
GPAM

Metabolites
CDP-DG(i-15:0/i-15:0); CDP-DG(i-15:0/i-22:0); Coenzyme A; Cytidine monophosphate; Cytidine triphosphate; Dihydroxyacetone phosphate; Glycerol 3-phosphate; Hydrogen Ion; Isopentadecanoyl-CoA; LysoPA(i-15:0/0:0); NAD; NADH; PA(i-15:0/i-15:0); PG(16:0/16:0); Phosphate; Pyrophosphate; Water

References
PMID 16678169, PMID 21173190, PMID 22409430, PMID 18238778, PMID 16460752